# De Novo Triacylglycerol Biosynthesis TG(22:0/18:3(9Z,12Z,15Z)/22:0) (PW171435)

Organism: Rattus norvegicus
Category: Metabolic
Propagated by homology from PW020815

## Reactions among these elements
1. Dihydroxyacetone phosphate + NADH => Glycerol 3-phosphate + NAD; catalysed by Glycerol-3-phosphate dehydrogenase [NAD(+)], cytoplasmic
2. Docosanoyl-CoA + Glycerol 3-phosphate => Coenzyme A + LysoPA(22:0/0:0); catalysed by Glycerol-3-phosphate acyltransferase (Gpat2)
3. LysoPA(22:0/0:0) + α-Linolenoyl-CoA => Coenzyme A + PA(22:0/18:3(9Z,12Z,15Z)); catalysed by 1-Acyl-sn-glycerol-3-phosphate acyltransferase
4. PA(22:0/18:3(9Z,12Z,15Z)) + Water => DG(22:0/18:3(9Z,12Z,15Z)/0:0) + Phosphate; catalysed by Phosphatidate phosphatase
5. DG(22:0/18:3(9Z,12Z,15Z)/0:0) + Docosanoyl-CoA => TG(22:0/18:3(9Z,12Z,15Z)/22:0) + Coenzyme A; catalysed by Diacylglycerol O-acyltransferase

## Proteins
Glycerol-3-phosphate dehydrogenase [NAD(+)], cytoplasmic (Gpd1, Q5I0F4)

## Metabolites
Coenzyme A; DG(22:0/18:3(9Z,12Z,15Z)/0:0); Dihydroxyacetone phosphate; Docosanoyl-CoA; Glycerol 3-phosphate; Hydrogen Ion; LysoPA(22:0/0:0); NAD; NADH; PA(22:0/18:3(9Z,12Z,15Z)); Phosphate; TG(22:0/18:3(9Z,12Z,15Z)/22:0); Water; α-Linolenoyl-CoA

## Summary
A triglyceride (TG, triacylglycerol, TAG, or triacylglyceride) is an ester derived from glycerol and three fatty acids. Triglycerides are the main constituents of body fat in humans and other animals, as well as vegetable fat. They are also present in the blood to enable the bidirectional transference of adipose fat and blood glucose from the liver, and are a major component of human skin oils. (Wikipedia) De novo biosynthesis of triglycerides is also known as the phosphatidic acid pathway, and it is mainly associated with the liver and adipose tissue. All membrane-localized enzymes are coloured dark green in the image. First, dihydroxyacetone phosphate (or glycerone phosphate) from glycolysis is used by the cytosolic enzyme glycerol-3-phosphate dehydrogenase [NAD(+)] to synthesize sn-glycerol 3-phosphate. Second, the mitochondrial outer membrane enzyme glycerol-3-phosphate acyltransferase esterifies an acyl-group to the sn-1 position of sn-glycerol 3-phosphate to form 1-acyl-sn-glycerol 3-phosphate (lysophosphatidic acid or LPA). The next three steps are localized to the endoplasmic reticulum membrane. The enzyme 1-acyl-sn-glycerol-3-phosphate acyltransferase converts LPA into phosphatidic acid (1,2-diacyl-sn-glycerol 3-phosphate) by esterifying an acyl-group to the sn-2 position of the glycerol backbone. Next, magnesium-dependent phosphatidate phosphatase catalyzes the conversion of phosphatidic acid into diacylglycerol. Last, the enzyme diacylglycerol O-acyltransferase synthesizes triacylglycerol from diacylglycerol and a fatty acyl-CoA.